Metabolic pathways - Psychrosphaera ytuae (part 5 of 7)
KEGG pathway psym01100
Organism: Psychrosphaera ytuae (Prokaryotes > Bacteria > other Gammaproteobacteria > Psychrosphaera)
Derived from the reference map by orthology, which does not show that the pathway is active here.

Further reactions
  3-Oxo-OPC6-CoA <=> OPC4-CoA. OPC4-CoA + Acetyl-CoA <=> CoA + 3-Oxo-OPC6-CoA (R07895, EC 2.3.1.16). Catalysed by acetyl-CoA acyltransferase: fadA, fadI.
  3-Oxo-OPC4-CoA <=> (+)-7-Isojasmonic acid CoA. (+)-7-Isojasmonic acid CoA + Acetyl-CoA <=> CoA + 3-Oxo-OPC4-CoA (R07899, EC 2.3.1.16). Catalysed by acetyl-CoA acyltransferase: fadA, fadI.
  2-Oxoglutarate <=> L-Glutamate. L-Glutamate + NADP+ + H2O <=> 2-Oxoglutarate + Ammonia + NADPH + H+ (R00248, EC 1.4.1.13, 1.4.1.4). Catalysed by glutamate dehydrogenase (NADP+): gdhA (J1N51_12610); glutamate synthase (NADPH) large chain: gltB (J1N51_12450); glutamate synthase (NADPH) small chain: J1N51_12445.
  5'-Methylthioadenosine <=> 5-Methylthio-D-ribose. 5'-Methylthioadenosine + H2O <=> Adenine + 5-Methylthio-D-ribose (R01401, EC 3.2.2.9). Catalysed by adenosylhomocysteine nucleosidase: mtnN.
  5'-Methylthioadenosine <=> S-Methyl-5-thio-D-ribose 1-phosphate. 5'-Methylthioadenosine + Orthophosphate <=> Adenine + S-Methyl-5-thio-D-ribose 1-phosphate (R01402, EC 2.4.2.28). Catalysed by purine-nucleoside/S-methyl-5'-thioadenosine phosphorylase / adenosine deaminase: pgeF.
  trans-Anhydromevalonate 5-phosphate <=> Isopentenyl phosphate. trans-Anhydromevalonate 5-phosphate <=> Isopentenyl phosphate + CO2 (R12895, EC 4.1.1.126). Catalysed by flavin prenyltransferase: J1N51_07000.
  Phosphoenolpyruvate <=> Pyruvate. ATP + Pyruvate <=> ADP + Phosphoenolpyruvate (R00200, EC 2.7.1.40). Catalysed by pyruvate kinase: pyk (J1N51_02565).
  5-Oxopentanoate <=> Glutarate. 5-Oxopentanoate + NAD+ + H2O <=> Glutarate + NADH + H+ (R02401, EC 1.2.1.20). Catalysed by succinate-semialdehyde dehydrogenase / glutarate-semialdehyde dehydrogenase: J1N51_05260.
  Hydroxypyruvate <=> D-Glycerate. D-Glycerate + NAD+ <=> Hydroxypyruvate + NADH + H+ (R01388, EC 1.1.1.81). Catalysed by glyoxylate/hydroxypyruvate reductase: J1N51_01390.
  Hydroxypyruvate <=> D-Glycerate. D-Glycerate + NADP+ <=> Hydroxypyruvate + NADPH + H+ (R01392, EC 1.1.1.79, 1.1.1.81). Catalysed by glyoxylate/hydroxypyruvate reductase: J1N51_01390.
  D-Glycerate <=> 3-Phospho-D-glycerate. ATP + D-Glycerate <=> ADP + 3-Phospho-D-glycerate (R01514, EC 2.7.1.31). Catalysed by D-glycerate 3-kinase: J1N51_10815.
  Demethylmenaquinol <=> Menaquinol. Demethylmenaquinol + S-Adenosyl-L-methionine <=> Menaquinol + S-Adenosyl-L-homocysteine (R09736, EC 2.1.1.163). Catalysed by demethylmenaquinone methyltransferase / 2-methoxy-6-polyprenyl-1,4-benzoquinol methylase: ubiE.
  Cob(II)yrinate a,c diamide <=> Adenosyl cobyrinate a,c diamide. 2 ATP + 2 Cob(II)yrinate a,c diamide + [Reduced NADPH---hemoprotein reductase] <=> 2 Triphosphate + 2 Adenosyl cobyrinate a,c diamide + [Oxidized NADPH---hemoprotein reductase] (R12184, EC 2.5.1.17). Catalysed by cob(I)alamin adenosyltransferase: cobO (J1N51_08745).
  Adenosyl cobyrinate hexaamide <=> Adenosyl cobinamide. ATP + Adenosyl cobyrinate hexaamide + (R)-1-Aminopropan-2-ol <=> ADP + Orthophosphate + Adenosyl cobinamide (R07302, EC 6.3.1.10). Catalysed by adenosylcobinamide-phosphate synthase: J1N51_12925.
  Adenosyl cobyrinate hexaamide <=> Adenosyl cobinamide phosphate. Adenosyl cobyrinate hexaamide + D-1-Aminopropan-2-ol O-phosphate + ATP <=> Adenosyl cobinamide phosphate + ADP + Orthophosphate (R06529, EC 6.3.1.10). Catalysed by adenosylcobinamide-phosphate synthase: J1N51_12925.
  5-Carboxy-2-pentenoyl-CoA <=> (3S)-3-Hydroxyadipyl-CoA. 5-Carboxy-2-pentenoyl-CoA + H2O <=> (3S)-3-Hydroxyadipyl-CoA (R06942, EC 4.2.1.17). Catalysed by 3-hydroxyacyl-CoA dehydrogenase / enoyl-CoA hydratase / 3-hydroxybutyryl-CoA epimerase: fadJ; 3-hydroxyacyl-CoA dehydrogenase / enoyl-CoA hydratase / 3-hydroxybutyryl-CoA epimerase / enoyl-CoA isomerase: fadB.
  (3S)-3-Hydroxyadipyl-CoA <=> 3-Oxoadipyl-CoA. (3S)-3-Hydroxyadipyl-CoA + NAD+ <=> 3-Oxoadipyl-CoA + NADH + H+ (R06941, EC 1.1.1.35). Catalysed by 3-hydroxyacyl-CoA dehydrogenase / enoyl-CoA hydratase / 3-hydroxybutyryl-CoA epimerase: fadJ; 3-hydroxyacyl-CoA dehydrogenase / enoyl-CoA hydratase / 3-hydroxybutyryl-CoA epimerase / enoyl-CoA isomerase: fadB.
  3-Oxoadipyl-CoA <=> Succinyl-CoA. Succinyl-CoA + Acetyl-CoA <=> CoA + 3-Oxoadipyl-CoA (R00829, EC 2.3.1.16). Catalysed by acetyl-CoA acyltransferase: fadA, fadI.
  Coproporphyrin III <=> Fe-coproporphyrin III. Fe-coproporphyrin III + 2 H+ <=> Coproporphyrin III + Fe2+ (R11329, EC 4.99.1.9). Catalysed by protoporphyrin/coproporphyrin ferrochelatase: J1N51_13295.
  L-Tryptophan <=> L-Formylkynurenine. L-Tryptophan + Oxygen <=> L-Formylkynurenine (R00678, EC 1.13.11.11). Catalysed by tryptophan 2,3-dioxygenase: J1N51_02845.
  Oxaloacetate <=> L-Aspartate. L-Aspartate + 2-Oxoglutarate <=> Oxaloacetate + L-Glutamate (R00355, EC 2.6.1.1). Catalysed by aspartate aminotransferase: J1N51_13305.
  N-Acetyl-L-citrulline <=> L-Citrulline. N-Acetyl-L-citrulline + H2O <=> Acetate + L-Citrulline (R09107, EC 3.5.1.16). Catalysed by acetylornithine deacetylase: argE.
  Anthraniloyl-CoA <=> 2-Methylquinolin-4-ol. Anthraniloyl-CoA + 2 Malonyl-CoA <=> 2-Methylquinolin-4-ol + 3 CO2 + 3 CoA (R12049, EC 2.3.1.-). Catalysed by acyl carrier protein: acpP (J1N51_00250).
  Indoleglycerol phosphate <=> Indole. Indoleglycerol phosphate <=> Indole + D-Glyceraldehyde 3-phosphate (R02340, EC 4.2.1.20). Catalysed by tryptophan synthase alpha chain: trpA; tryptophan synthase beta chain: trpB.
  Acetate <=> Acetyl-CoA. ATP + Acetate + CoA <=> AMP + Diphosphate + Acetyl-CoA (R00235, EC 6.2.1.1). Catalysed by acetyl-CoA synthetase: acs (J1N51_11220).
  5,10-Methylenetetrahydrofolate <=> 5-Methyltetrahydrofolate. 5-Methyltetrahydrofolate + NAD+ <=> 5,10-Methylenetetrahydrofolate + NADH + H+ (R07168, EC 1.5.1.54). Catalysed by methylenetetrahydrofolate reductase (NADH): metF (J1N51_07455).
  Thiamin monophosphate <=> Thiamine. Thiamin monophosphate + H2O <=> Thiamine + Orthophosphate (R02135, EC 3.1.3.1, 3.1.3.100). Catalysed by alkaline phosphatase: J1N51_12100; ribosome biogenesis GTPase / thiamine phosphate phosphatase: rsgA (J1N51_07800).
  2-trans,6-trans-Farnesal <=> Farnesoic acid. 2-trans,6-trans-Farnesal + NAD+ + H2O <=> Farnesoic acid + NADH + H+ (R08146, EC 1.2.1.3). Catalysed by aldehyde dehydrogenase (NAD+): J1N51_07880.
  Starch <=> Maltodextrin. Starch + n H2O <=> (n+1) Maltodextrin (R11261, EC 3.2.1.68). Catalysed by isoamylase: glgX (J1N51_02510).
  L-Threonine <=> 2-Oxobutanoate. L-Threonine <=> 2-Oxobutanoate + Ammonia (R00996, EC 4.3.1.19). Catalysed by threonine dehydratase: ilvA (J1N51_06405).
  L-Tryptophan <=> 7-Chloro-L-tryptophan. L-Tryptophan + FADH2 + Cl- + Oxygen + H+ <=> 7-Chloro-L-tryptophan + FAD + 2 H2O (R09570, EC 1.14.19.9). Catalysed by tryptophan 7-halogenase: J1N51_08225, J1N51_13150.
  Ammonia <=> L-Glutamine. ATP + L-Glutamate + Ammonia <=> ADP + Orthophosphate + L-Glutamine (R00253, EC 6.3.1.2). Catalysed by glutamine synthetase: glnA (J1N51_11725).
  (2R)-3-Sulfolactate <=> 3-Sulfopyruvate. (2R)-3-Sulfolactate + NAD+ <=> 3-Sulfopyruvate + NADH + H+ (R07136, EC 1.1.1.37). Catalysed by malate dehydrogenase: mdh.
  3-Oxopropanoate <=> Acetyl-CoA. 3-Oxopropanoate + CoA + NAD+ <=> Acetyl-CoA + CO2 + NADH + H+ (R00705, EC 1.2.1.18, 1.2.1.27). Catalysed by malonate-semialdehyde dehydrogenase (acetylating) / methylmalonate-semialdehyde dehydrogenase: J1N51_02825.
  3-Oxopropanoate <=> Acetyl-CoA. 3-Oxopropanoate + CoA + NADP+ <=> Acetyl-CoA + CO2 + NADPH + H+ (R00706, EC 1.2.1.18). Catalysed by malonate-semialdehyde dehydrogenase (acetylating) / methylmalonate-semialdehyde dehydrogenase: J1N51_02825.
  O-Phospho-L-homoserine <=> L-Threonine. O-Phospho-L-homoserine + H2O <=> L-Threonine + Orthophosphate (R01466, EC 4.2.3.1). Catalysed by threonine synthase: thrC (J1N51_04195).
  Reduced FMN <=> FMN. Reduced FMN + NAD+ <=> FMN + NADH + H+ (R05705, EC 1.5.1.41). Catalysed by NAD(P)H-flavin reductase: fre (J1N51_08155).
  Acetoacetate <=> (R)-3-Hydroxybutanoate. (R)-3-Hydroxybutanoate + NAD+ <=> Acetoacetate + NADH + H+ (R01361, EC 1.1.1.30). Catalysed by 3-hydroxybutyrate dehydrogenase: J1N51_03045.
  1-Dephospho-KDO2-lipid A <=> 1-PEtN-KDO2-lipid A. Phosphatidylethanolamine + 1-Dephospho-KDO2-lipid A <=> Diacylglycerol + 1-PEtN-KDO2-lipid A (R12202, EC 2.7.8.43). Catalysed by lipid A ethanolaminephosphotransferase: J1N51_09650.
  L-Serine <=> Pyruvate. L-Serine <=> Pyruvate + Ammonia (R00220, EC 4.3.1.17, 4.3.1.19). Catalysed by L-serine dehydratase: J1N51_00415; threonine dehydratase: ilvA.
  3-Aminopropanal <=> beta-Alanine. 3-Aminopropanal + NAD+ + H2O <=> beta-Alanine + NADH + H+ (R00904, EC 1.2.1.3). Catalysed by aldehyde dehydrogenase (NAD+): J1N51_07880.
  8-Amino-7-(carboxyamino)nonanoate <=> Dethiobiotin. 8-Amino-7-(carboxyamino)nonanoate + ATP <=> Dethiobiotin + ADP + Orthophosphate (R12934, EC 6.3.3.3). Catalysed by dethiobiotin synthetase: bioD.
  Decaprenol phosphate + UDP-N-acetyl-D-glucosamine <=> GlcNAc-pyrophosphoryldecaprenol. UDP-N-acetyl-D-glucosamine + Decaprenol phosphate <=> UMP + GlcNAc-pyrophosphoryldecaprenol (R12075, EC 2.7.8.35). Catalysed by UDP-GlcNAc:undecaprenyl-phosphate/decaprenyl-phosphate GlcNAc-1-phosphate transferase: wecA (J1N51_03890).
  1D-myo-Inositol 3-phosphate <=> myo-Inositol. 1D-myo-Inositol 3-phosphate + H2O <=> myo-Inositol + Orthophosphate (R01187, EC 3.1.3.25). Catalysed by myo-inositol-1(or 4)-monophosphatase: suhB (J1N51_05930).
  N4-Acetylaminobutanal <=> 4-Acetamidobutanoate. N4-Acetylaminobutanal + NAD+ + H2O <=> 4-Acetamidobutanoate + NADH + H+ (R05050, EC 1.2.1.3). Catalysed by aldehyde dehydrogenase (NAD+): J1N51_07880.
  (S)-Malate <=> Pyruvate + CO2. (S)-Malate + NADP+ <=> Pyruvate + CO2 + NADPH + H+ (R00216, EC 1.1.1.40). Catalysed by malate dehydrogenase (oxaloacetate-decarboxylating)(NADP+): J1N51_07465.
  UDP-alpha-D-galactose <=> UDP-glucose. UDP-glucose <=> UDP-alpha-D-galactose (R00291, EC 5.1.3.2). Catalysed by UDP-glucose 4-epimerase: galE (J1N51_03810).
  sn-Glycerol 3-phosphate <=> 1-Acyl-sn-glycerol 3-phosphate. sn-Glycerol 3-phosphate + Acyl-CoA <=> 1-Acyl-sn-glycerol 3-phosphate + CoA (R00851, EC 2.3.1.15). Catalysed by glycerol-3-phosphate O-acyltransferase: plsB (J1N51_09780).
  1-Acyl-sn-glycerol 3-phosphate <=> Phosphatidate. Phosphatidate + CoA <=> 1-Acyl-sn-glycerol 3-phosphate + Acyl-CoA (R02241, EC 2.3.1.51). Catalysed by 1-acyl-sn-glycerol-3-phosphate acyltransferase: J1N51_05760.
  2,5-Dioxopentanoate <=> 2-Oxoglutarate. 2,5-Dioxopentanoate + NADP+ + H2O <=> 2-Oxoglutarate + NADPH + H+ (R00264, EC 1.2.1.3). Catalysed by aldehyde dehydrogenase (NAD+): J1N51_07880.
  (S)-1-Pyrroline-5-carboxylate <=> L-Proline. L-Proline + NAD+ <=> (S)-1-Pyrroline-5-carboxylate + NADH + H+ (R01248, EC 1.5.1.2). Catalysed by pyrroline-5-carboxylate reductase: J1N51_00180.
  3-(Methylthio)propanoyl-CoA <=> 3-(Methylthio)acryloyl-CoA. 3-(Methylthio)propanoyl-CoA + Acceptor <=> 3-(Methylthio)acryloyl-CoA + Reduced acceptor (R11130, EC 1.3.99.41). Catalysed by 3-(methylsulfanyl)propanoyl-CoA dehydrogenase: J1N51_08725.
  1,6-Anhydro-N-acetyl-beta-muramate <=> N-Acetylmuramic acid 6-phosphate. ATP + 1,6-Anhydro-N-acetyl-beta-muramate + H2O <=> ADP + N-Acetylmuramic acid 6-phosphate (R12755, EC 2.7.1.170). Catalysed by anhydro-N-acetylmuramic acid kinase: J1N51_13125.
  Prephenate <=> 3-(4-Hydroxyphenyl)pyruvate. Prephenate + NAD+ <=> 3-(4-Hydroxyphenyl)pyruvate + CO2 + NADH + H+ (R01728, EC 1.3.1.12). Catalysed by chorismate mutase / prephenate dehydrogenase: tyrA.
  Succinate semialdehyde <=> Succinate. Succinate semialdehyde + NAD+ + H2O <=> Succinate + NADH + H+ (R00713, EC 1.2.1.16). Catalysed by succinate-semialdehyde dehydrogenase / glutarate-semialdehyde dehydrogenase: J1N51_05260.
  Succinate semialdehyde <=> Succinate. Succinate semialdehyde + NADP+ + H2O <=> Succinate + NADPH + H+ (R00714, EC 1.2.1.16, 1.2.1.79). Catalysed by succinate-semialdehyde dehydrogenase / glutarate-semialdehyde dehydrogenase: J1N51_05260.
  L-Arogenate <=> L-Phenylalanine. L-Arogenate <=> L-Phenylalanine + H2O + CO2 (R00691, EC 4.2.1.51). Catalysed by chorismate mutase / prephenate dehydratase: J1N51_13375.
  Hexadecanoic acid <=> Palmitoyl-CoA. ATP + Hexadecanoic acid + CoA <=> AMP + Palmitoyl-CoA + Diphosphate (R01280, EC 6.2.1.3). Catalysed by long-chain-fatty-acid---CoA ligase: fadD (J1N51_05035), J1N51_13640.
  D-Ribose 5-phosphate <=> 5-Phospho-alpha-D-ribose 1-diphosphate. ATP + D-Ribose 5-phosphate <=> AMP + 5-Phospho-alpha-D-ribose 1-diphosphate (R01049, EC 2.7.6.1). Catalysed by ribose-phosphate pyrophosphokinase: J1N51_02930.
  2-Oxoadipate <=> Glutaryl-CoA. 2-Oxoadipate + CoA + NAD+ <=> Glutaryl-CoA + CO2 + NADH + H+ (R01933, EC 1.2.1.-). Catalysed by dihydrolipoyl dehydrogenase: lpdA; 2-oxoglutarate dehydrogenase E2 component (dihydrolipoamide succinyltransferase): odhB.
  Malonyl-[acyl-carrier protein] + Hexadecanoyl-[acp] <=> 3-Oxostearoyl-[acp]. Hexadecanoyl-[acp] + Malonyl-[acyl-carrier protein] <=> 3-Oxostearoyl-[acp] + Acyl-carrier protein + CO2 (R07762, EC 2.3.1.179, 2.3.1.41). Catalysed by 3-oxoacyl-[acyl-carrier-protein] synthase I: fabB; 3-oxoacyl-[acyl-carrier-protein] synthase II: fabF.
  3-Oxostearoyl-[acp] <=> (3R)-3-Hydroxyoctadecanoyl-[acyl-carrier protein]. 3-Oxostearoyl-[acp] + NADPH + H+ <=> (3R)-3-Hydroxyoctadecanoyl-[acyl-carrier protein] + NADP+ (R07763, EC 1.1.1.100). Catalysed by 3-oxoacyl-[acyl-carrier protein] reductase: fabG.
  (3R)-3-Hydroxyoctadecanoyl-[acyl-carrier protein] <=> (2E)-Octadecenoyl-[acp]. (3R)-3-Hydroxyoctadecanoyl-[acyl-carrier protein] <=> (2E)-Octadecenoyl-[acp] + H2O (R07764, EC 2.3.1.-, 4.2.1.-). Catalysed by 3-hydroxyacyl-[acyl-carrier-protein] dehydratase: fabZ.
  Retinol <=> Retinal. Retinol + NAD+ <=> Retinal + NADH + H+ (R02124, EC 1.1.1.1). Catalysed by S-(hydroxymethyl)glutathione dehydrogenase / alcohol dehydrogenase: J1N51_12745.
  CoA <=> Acyl-carrier protein. CoA + Apo-[acyl-carrier protein] <=> Adenosine 3',5'-bisphosphate + Acyl-carrier protein (R01625, EC 2.7.8.7). Catalysed by holo-[acyl-carrier protein] synthase: J1N51_06670.
  Acyl-carrier protein <=> Pantetheine 4'-phosphate. Acyl-carrier protein + H2O <=> Pantetheine 4'-phosphate + Apo-[acyl-carrier protein] (R01623, EC 3.1.4.14). Catalysed by acyl carrier protein phosphodiesterase: J1N51_00530.
  Pantetheine 4'-phosphate <=> Dephospho-CoA. Dephospho-CoA + H2O <=> Pantetheine 4'-phosphate + AMP (R03036, EC 3.6.1.9). Catalysed by nucleoside triphosphate diphosphatase: mazG (J1N51_12850).
  Acetoacetyl-CoA <=> Acetoacetate. Succinyl-CoA + Acetoacetate <=> Succinate + Acetoacetyl-CoA (R00410, EC 2.8.3.5). Catalysed by 3-oxoacid CoA-transferase subunit A: J1N51_03040; 3-oxoacid CoA-transferase subunit B: J1N51_03035.
  (S)-3-Hydroxybutanoyl-CoA <=> (R)-3-Hydroxybutanoyl-CoA (R03276, EC 5.1.2.3). Catalysed by 3-hydroxyacyl-CoA dehydrogenase / enoyl-CoA hydratase / 3-hydroxybutyryl-CoA epimerase: fadJ; 3-hydroxyacyl-CoA dehydrogenase / enoyl-CoA hydratase / 3-hydroxybutyryl-CoA epimerase / enoyl-CoA isomerase: fadB.
  Crotonoyl-CoA <=> Butanoyl-CoA. Butanoyl-CoA + NAD+ <=> Crotonoyl-CoA + NADH + H+ (R01171, EC 1.3.1.44). Catalysed by enoyl-[acyl-carrier protein] reductase / trans-2-enoyl-CoA reductase (NAD+): J1N51_12205.
  Propanoyl-CoA <=> Propanoyl phosphate. Propanoyl-CoA + Orthophosphate <=> Propanoyl phosphate + CoA (R00921, EC 2.3.1.8). Catalysed by phosphate acetyltransferase: pta.
  Propanoyl-CoA <=> 2-Methylacetoacetyl-CoA. Propanoyl-CoA + Acetyl-CoA <=> CoA + 2-Methylacetoacetyl-CoA (R00927, EC 2.3.1.16). Catalysed by acetyl-CoA acyltransferase: fadA, fadI.
  Propanoyl-CoA <=> Enzyme N6-(S-propyldihydrolipoyl)lysine. Propanoyl-CoA + Enzyme N6-(dihydrolipoyl)lysine <=> CoA + Enzyme N6-(S-propyldihydrolipoyl)lysine (R10998, EC 2.3.1.168). Catalysed by 2-oxoisovalerate dehydrogenase E2 component (dihydrolipoyl transacylase): J1N51_02010.
  L-Glutamate <=> L-Glutamine. L-Glutamine + H2O <=> L-Glutamate + Ammonia (R00256, EC 3.5.1.2, 6.3.5.5). Catalysed by glutaminase: J1N51_04225; carbamoyl-phosphate synthase large subunit: carB; carbamoyl-phosphate synthase small subunit: carA.
  2-Oxoglutarate <=> L-Glutamate. 2 L-Glutamate + NADP+ <=> L-Glutamine + 2-Oxoglutarate + NADPH + H+ (R00114, EC 1.4.1.13). Catalysed by glutamate synthase (NADPH) large chain: gltB; glutamate synthase (NADPH) small chain: J1N51_12445.
  L-Glutamate <=> (S)-1-Pyrroline-5-carboxylate. (S)-1-Pyrroline-5-carboxylate + NAD+ + 2 H2O <=> L-Glutamate + NADH + H+ (R00707, EC 1.2.1.88). Catalysed by RHH-type transcriptional regulator, proline utilization regulon repressor / proline dehydrogenase / delta 1-pyrroline-5-carboxylate dehydrogenase: putA.
  2-Oxoglutarate <=> L-Glutamate. L-Glutamate + NAD+ + H2O <=> 2-Oxoglutarate + Ammonia + NADH + H+ (R00243, EC 1.4.1.2). Catalysed by glutamate dehydrogenase: J1N51_01215.
  Glyoxylate <=> Glycolate. Glycolate + NADP+ <=> Glyoxylate + NADPH + H+ (R00465, EC 1.1.1.79). Catalysed by glyoxylate/hydroxypyruvate reductase: J1N51_01390.
  (4R)-4-Hydroxy-2-oxoglutarate <=> L-erythro-4-Hydroxyglutamate. L-erythro-4-Hydroxyglutamate + 2-Oxoglutarate <=> (4R)-4-Hydroxy-2-oxoglutarate + L-Glutamate (R05052, EC 2.6.1.1). Catalysed by aspartate aminotransferase: J1N51_13305.
  L-erythro-4-Hydroxyglutamate <=> L-1-Pyrroline-3-hydroxy-5-carboxylate. L-1-Pyrroline-3-hydroxy-5-carboxylate + NAD+ + 2 H2O <=> L-erythro-4-Hydroxyglutamate + NADH + H+ (R04444, EC 1.2.1.88). Catalysed by RHH-type transcriptional regulator, proline utilization regulon repressor / proline dehydrogenase / delta 1-pyrroline-5-carboxylate dehydrogenase: putA.
  L-erythro-4-Hydroxyglutamate <=> L-1-Pyrroline-3-hydroxy-5-carboxylate. L-1-Pyrroline-3-hydroxy-5-carboxylate + NADP+ + 2 H2O <=> L-erythro-4-Hydroxyglutamate + NADPH + H+ (R04445, EC 1.2.1.88). Catalysed by RHH-type transcriptional regulator, proline utilization regulon repressor / proline dehydrogenase / delta 1-pyrroline-5-carboxylate dehydrogenase: putA.
  L-erythro-4-Hydroxyglutamate <=> L-4-Hydroxyglutamate semialdehyde. L-erythro-4-Hydroxyglutamate + NADH + H+ <=> L-4-Hydroxyglutamate semialdehyde + NAD+ + H2O (R05051, EC 1.2.1.88). Catalysed by RHH-type transcriptional regulator, proline utilization regulon repressor / proline dehydrogenase / delta 1-pyrroline-5-carboxylate dehydrogenase: putA.
  (4R)-4-Hydroxy-2-oxoglutarate <=> L-erythro-4-Hydroxyglutamate. D-Aspartate + (4R)-4-Hydroxy-2-oxoglutarate <=> Oxaloacetate + L-erythro-4-Hydroxyglutamate (R05053, EC 2.6.1.21). Catalysed by D-alanine transaminase: J1N51_06030.
  Glycine <=> L-2-Amino-3-oxobutanoic acid. Acetyl-CoA + Glycine <=> CoA + L-2-Amino-3-oxobutanoic acid (R00371, EC 2.3.1.29). Catalysed by glycine C-acetyltransferase: J1N51_09270.
  L-Threonine <=> L-2-Amino-3-oxobutanoic acid. L-Threonine + NAD+ <=> L-2-Amino-3-oxobutanoic acid + NADH + H+ (R01465, EC 1.1.1.103). Catalysed by threonine 3-dehydrogenase: tdh (J1N51_09275).
  Acetate <=> Acetyl adenylate. ATP + Acetate <=> Diphosphate + Acetyl adenylate (R00316, EC 6.2.1.1). Catalysed by acetyl-CoA synthetase: acs.
  Acetyl adenylate <=> Acetyl-CoA. Acetyl adenylate + CoA <=> AMP + Acetyl-CoA (R00236, EC 6.2.1.1). Catalysed by acetyl-CoA synthetase: acs.
  Acetaldehyde <=> Acetate. Acetaldehyde + NAD+ + H2O <=> Acetate + NADH + H+ (R00710, EC 1.2.1.3). Catalysed by aldehyde dehydrogenase (NAD+): J1N51_07880.
  Acetaldehyde <=> Acetate. Acetaldehyde + NADP+ + H2O <=> Acetate + NADPH + H+ (R00711, EC 1.2.1.-). Catalysed by aldehyde dehydrogenase: J1N51_08465.
  Pyruvate <=> Acetyl-CoA. Pyruvate + CoA + NAD+ <=> Acetyl-CoA + CO2 + NADH + H+ (R00209, EC 1.2.1.104). Catalysed by pyruvate dehydrogenase E1 component: aceE (J1N51_12290); dihydrolipoyl dehydrogenase: lpdA; pyruvate dehydrogenase E2 component (dihydrolipoyllysine-residue acetyltransferase): aceF (J1N51_12295).
  Pyruvate <=> (R)-Lactate. (R)-Lactate + NAD+ <=> Pyruvate + NADH + H+ (R00704, EC 1.1.1.28). Catalysed by D-lactate dehydrogenase (quinone): dld (J1N51_14640).
  Pyruvate <=> L-Cysteine. L-Cysteine + H2O <=> Hydrogen sulfide + Pyruvate + Ammonia (R00782, EC 4.4.1.13). Catalysed by cysteine-S-conjugate beta-lyase: J1N51_03015.
  L-Cystine <=> Thiocysteine. L-Cystine + H2O <=> Pyruvate + Ammonia + Thiocysteine (R02408, EC 4.4.1.13). Catalysed by cysteine-S-conjugate beta-lyase: J1N51_03015.
  L-Cysteate <=> 3-Sulfopyruvate. L-Cysteate + 2-Oxoglutarate <=> 3-Sulfopyruvate + L-Glutamate (R02433, EC 2.6.1.1). Catalysed by aspartate aminotransferase: J1N51_13305.
  Pyruvate <=> D-Alanine. D-Alanine + 2-Oxoglutarate <=> Pyruvate + D-Glutamate (R01148, EC 2.6.1.21). Catalysed by D-alanine transaminase: J1N51_06030.
  D-Alanine <=> D-Alanyl-D-alanine. ATP + 2 D-Alanine <=> ADP + Orthophosphate + D-Alanyl-D-alanine (R01150, EC 6.3.2.4). Catalysed by D-alanine-D-alanine ligase: J1N51_06495.
  Pyruvate <=> D-Alanine. D-Amino acid + Pyruvate <=> 2-Oxo acid + D-Alanine (R01344, EC 2.6.1.21). Catalysed by D-alanine transaminase: J1N51_06030.
  3-Sulfinylpyruvate <=> 3-Sulfino-L-alanine. 3-Sulfino-L-alanine + 2-Oxoglutarate <=> 3-Sulfinylpyruvate + L-Glutamate (R02619, EC 2.6.1.1). Catalysed by aspartate aminotransferase: J1N51_13305.
  L-Cysteine + [Enzyme]-cysteine <=> [Enzyme]-S-sulfanylcysteine. [Enzyme]-cysteine + L-Cysteine <=> [Enzyme]-S-sulfanylcysteine + L-Alanine (R07460, EC 2.8.1.7). Catalysed by cysteine desulfurase: J1N51_05985.
  Pyruvate <=> (R)-Lactate. (R)-Lactate + Quinone <=> Pyruvate + Hydroquinone (R11591, EC 1.1.5.12). Catalysed by D-lactate dehydrogenase (quinone): dld.
  Mercaptopyruvate <=> L-Cysteine. L-Cysteine + 2-Oxoglutarate <=> Mercaptopyruvate + Glutamate (R00896, EC 2.6.1.1). Catalysed by aspartate aminotransferase: J1N51_13305.
  Methylglyoxal <=> Hydroxyacetone. Methylglyoxal + NADPH + H+ <=> Hydroxyacetone + NADP+ (R02528, EC 1.1.1.-). Catalysed by NADP-dependent alcohol dehydrogenase: J1N51_11360.
  Phosphoenolpyruvate <=> Pyruvate. Nucleoside triphosphate + Pyruvate <=> NDP + Phosphoenolpyruvate (R02320, EC 2.7.1.40). Catalysed by pyruvate kinase: pyk.
  Oxaloacetate <=> L-Aspartate. L-Aspartate + H2O + Oxygen <=> Oxaloacetate + Ammonia + Hydrogen peroxide (R00357, EC 1.4.3.16). Catalysed by L-aspartate oxidase: nadB.
  Oxaloacetate <=> Pyruvate. Oxaloacetate + 2 Sodium cation <=> Pyruvate + CO2 + 2 Sodium cation (R12212, EC 7.2.4.2). Catalysed by oxaloacetate decarboxylase (Na+ extruding) subunit alpha: oadA (J1N51_07130); oxaloacetate decarboxylase (Na+ extruding) subunit gamma: J1N51_07135; carboxybiotin decarboxylase: J1N51_07125.
  2-Oxoglutarate <=> Succinyl-CoA. 2-Oxoglutarate + CoA + NAD+ <=> Succinyl-CoA + CO2 + NADH + H+ (R08549, EC 1.2.1.105). Catalysed by 2-oxoglutarate dehydrogenase E1 component: sucA; dihydrolipoyl dehydrogenase: lpdA; 2-oxoglutarate dehydrogenase E2 component (dihydrolipoamide succinyltransferase): odhB.
  D-Glutamate <=> D-Glutamine. D-Glutamine + H2O <=> D-Glutamate + Ammonia (R01579, EC 3.5.1.2). Catalysed by glutaminase: J1N51_04225.
  2-Methylprop-2-enoyl-CoA <=> (S)-3-Hydroxyisobutyryl-CoA. 2-Methylprop-2-enoyl-CoA + H2O <=> (S)-3-Hydroxyisobutyryl-CoA (R04224, EC 4.2.1.17). Catalysed by 3-hydroxyacyl-CoA dehydrogenase / enoyl-CoA hydratase / 3-hydroxybutyryl-CoA epimerase: fadJ; 3-hydroxyacyl-CoA dehydrogenase / enoyl-CoA hydratase / 3-hydroxybutyryl-CoA epimerase / enoyl-CoA isomerase: fadB.
  (S)-3-Hydroxyisobutyrate <=> (S)-Methylmalonate semialdehyde. (S)-3-Hydroxyisobutyrate + NAD+ <=> (S)-Methylmalonate semialdehyde + NADH + H+ (R05066, EC 1.1.1.31). Catalysed by 3-hydroxyisobutyrate dehydrogenase: mmsB (J1N51_02805).
  (S)-Methylmalonate semialdehyde <=> Propanoyl-CoA. (S)-Methylmalonate semialdehyde + CoA + NAD+ <=> Propanoyl-CoA + CO2 + NADH + H+ (R00935, EC 1.2.1.27). Catalysed by malonate-semialdehyde dehydrogenase (acetylating) / methylmalonate-semialdehyde dehydrogenase: J1N51_02825.
  (S)-Methylmalonate semialdehyde <=> Methylmalonate. (S)-Methylmalonate semialdehyde + NAD+ + H2O <=> Methylmalonate + NADH + H+ (R03869, EC 1.2.1.3). Catalysed by aldehyde dehydrogenase (NAD+): J1N51_07880.
  2-Methylpropanoyl-CoA <=> [Dihydrolipoyllysine-residue (2-methylpropanoyl)transferase] S-(2-methylpropanoyl)dihydrolipoyllysine. 2-Methylpropanoyl-CoA + Enzyme N6-(dihydrolipoyl)lysine <=> CoA + [Dihydrolipoyllysine-residue (2-methylpropanoyl)transferase] S-(2-methylpropanoyl)dihydrolipoyllysine (R02662, EC 2.3.1.168). Catalysed by 2-oxoisovalerate dehydrogenase E2 component (dihydrolipoyl transacylase): J1N51_02010.
  (9Z,12Z,15Z)-Octadecatrienoic acid <=> Phosphatidylcholine. Phosphatidylcholine + H2O <=> 1-Acyl-sn-glycero-3-phosphocholine + (9Z,12Z,15Z)-Octadecatrienoic acid (R07859, EC 3.1.1.4). Catalysed by phospholipase A1/A2: J1N51_03575, J1N51_12590.
  (9Z,12Z,15Z)-Octadecatrienoic acid <=> Phosphatidylcholine. Phosphatidylcholine + H2O <=> 2-Acyl-sn-glycero-3-phosphocholine + (9Z,12Z,15Z)-Octadecatrienoic acid (R07860, EC 3.1.1.32). Catalysed by phospholipase A1/A2: J1N51_03575, J1N51_12590.
  Phenylpyruvate <=> 2-Hydroxyphenylacetate. Phenylpyruvate + Oxygen <=> 2-Hydroxyphenylacetate + CO2 (R01372, EC 1.13.11.27). Catalysed by 4-hydroxyphenylpyruvate dioxygenase: hppD.
  D-Phenylalanine <=> Phenylpyruvate. D-Phenylalanine + 2-Oxoglutarate <=> Phenylpyruvate + D-Glutamate (R01582, EC 2.6.1.21). Catalysed by D-alanine transaminase: J1N51_06030.
  2-Phenylacetamide <=> Phenylacetic acid. 2-Phenylacetamide + H2O <=> Phenylacetic acid + Ammonia (R02540, EC 3.5.1.4). Catalysed by amidase: J1N51_01260.
  L-Phenylalanine <=> 2-Phenylacetamide. L-Phenylalanine + Oxygen <=> 2-Phenylacetamide + CO2 (R00698, EC 1.11.1.21). Catalysed by catalase-peroxidase: katG (J1N51_00030), katG (J1N51_04230).
  L-Phenylalanine <=> L-Tyrosine. Tetrahydrobiopterin + L-Phenylalanine + Oxygen <=> Dihydrobiopterin + L-Tyrosine + H2O (R01795, EC 1.14.16.1). Catalysed by phenylalanine-4-hydroxylase: J1N51_14490.
  Mandelonitrile <=> Prunasin. Prunasin + H2O <=> Mandelonitrile + D-Glucose (R02558, EC 3.2.1.21). Catalysed by beta-glucosidase: J1N51_08195; beta-glucosidase: J1N51_08205.
  Prunasin <=> Amygdalin. Prunasin + D-Glucose <=> Amygdalin + H2O (R02985, EC 3.2.1.21). Catalysed by beta-glucosidase: J1N51_08195; beta-glucosidase: J1N51_08205.
  Quercetin <=> Isoquercitrin. Isoquercitrin + H2O <=> Quercetin + beta-D-Glucose (R13065, EC 3.2.1.21). Catalysed by beta-glucosidase: J1N51_08195; beta-glucosidase: J1N51_08205.
  4-Coumaryl alcohol <=> p-Hydroxyphenyl lignin (R04007, EC 1.11.1.21). Catalysed by catalase-peroxidase: katG.
  Coniferyl alcohol <=> Guaiacyl lignin (R02596, EC 1.11.1.21). Catalysed by catalase-peroxidase: katG.
  Sinapyl alcohol <=> Syringyl lignin (R03919, EC 1.11.1.21). Catalysed by catalase-peroxidase: katG.
  Itaconate <=> Itaconyl-CoA. ATP + Itaconate + CoA <=> ADP + Orthophosphate + Itaconyl-CoA (R02404, EC 6.2.1.5). Catalysed by succinyl-CoA synthetase alpha subunit: sucD; succinyl-CoA synthetase beta subunit: sucC.
  GTP <=> GMP. GTP + H2O <=> GMP + Diphosphate (R00426, EC 3.6.1.9). Catalysed by nucleoside triphosphate diphosphatase: mazG.
  GTP <=> Guanosine 3'-diphosphate 5'-triphosphate. ATP + GTP <=> AMP + Guanosine 3'-diphosphate 5'-triphosphate (R00429, EC 2.7.6.5). Catalysed by GTP pyrophosphokinase: relA (J1N51_12855); GTP diphosphokinase / guanosine-3',5'-bis(diphosphate) 3'-diphosphatase: spoT (J1N51_11060).
  Guanosine 3'-diphosphate 5'-triphosphate <=> Guanosine 3',5'-bis(diphosphate). Guanosine 3'-diphosphate 5'-triphosphate + H2O <=> Guanosine 3',5'-bis(diphosphate) + Orthophosphate (R03409, EC 3.6.1.11, 3.6.1.40). Catalysed by exopolyphosphatase / guanosine-5'-triphosphate,3'-diphosphate pyrophosphatase: J1N51_07355, gppA (J1N51_09695).
  Guanosine 3',5'-bis(diphosphate) <=> GDP. Guanosine 3',5'-bis(diphosphate) + H2O <=> GDP + Diphosphate (R00336, EC 3.1.7.2). Catalysed by GTP diphosphokinase / guanosine-3',5'-bis(diphosphate) 3'-diphosphatase: spoT.
  GDP <=> GTP. GTP + Pyruvate <=> GDP + Phosphoenolpyruvate (R00430, EC 2.7.1.40). Catalysed by pyruvate kinase: pyk.
  GMP <=> Guanosine. ATP + Guanosine <=> ADP + GMP (R01228, EC 2.7.1.73). Catalysed by inosine kinase: J1N51_11795.
  Xanthosine 5'-phosphate <=> Xanthosine. Xanthosine 5'-phosphate + H2O <=> Xanthosine + Orthophosphate (R02719, EC 3.1.3.5). Catalysed by 5'/3'-nucleotidase: surE; 5'-nucleotidase / UDP-sugar diphosphatase: J1N51_01805.
  Xanthosine <=> Xanthine. Xanthosine + Orthophosphate <=> Xanthine + alpha-D-Ribose 1-phosphate (R02297, EC 2.4.2.1). Catalysed by purine-nucleoside phosphorylase: J1N51_01300.
  dGTP <=> dGMP. dGTP + H2O <=> dGMP + Diphosphate (R01855, EC 3.6.1.-). Catalysed by XTP/dITP diphosphohydrolase: J1N51_04010.
  dGTP <=> Deoxyguanosine. dGTP + H2O <=> Deoxyguanosine + Triphosphate (R01856, EC 3.1.5.1). Catalysed by dGTPase: J1N51_01690, dgt (J1N51_05240).
